One subsystem of BiGGr 562_54943, a genome-scale metabolic model of Escherichia coli (genome 562.54943): 9 reactions and 10 genes.
The model file names no subsystems; reactions are grouped by the subsystem or pathway that their identifiers have in BiGG, VMH, KEGG or MetaCyc, so a group may be only a fragment of its pathway.

- glycerone phosphate(2-) => methylglyoxal + phosphate in the cytosol. methylglyoxal synthase (EC 4.2.3.3), encoded by PLFGEGPH_00861. Rhea 17937.
- glutathionate(1-) + methylglyoxal => (R)-S-lactoylglutathionate(1-) in the cytosol. lactoylglutathione lyase (EC 4.4.1.5), encoded by PLFGEGPH_01560. Rhea 19069.
- H2O + (R)-S-lactoylglutathionate(1-) => glutathionate(1-) + hydron + (R)-lactate in the cytosol. hydroxyacylglutathione hydrolase (EC 3.1.2.6), encoded by PLFGEGPH_00206. Rhea 25245.
- hydron + methylglyoxal + NADPH(4-) => hydroxyacetone + NADP(3-) in the cytosol. aldose reductase (methylglyoxal) (EC 1.1.1, 1.1.1.-), encoded by PLFGEGPH_02924 or PLFGEGPH_00201 or PLFGEGPH_01692 or PLFGEGPH_02915. Rhea 27986.
- hydron + methylglyoxal + NADPH(4-) => (S)-lactaldehyde + NADP(3-) in the cytosol. L-Lactaldehyde:NADP+ 1-oxidoreductase (EC 1.1.1.283, 1.2.1.49), no gene assigned. Rhea 21748.
- hydron + methylglyoxal + NADH(2-) => (R)-lactaldehyde + NAD(1-) in the cytosol. D-Lactaldehyde:NAD+ 1-oxidoreductase (EC 1.1.1.78, 1.1.1.79), encoded by PLFGEGPH_03863. Rhea 24528.
- hydron + methylglyoxal + NADH(2-) => hydroxyacetone + NAD(1-) in the cytosol. aldose reductase (methylglyoxal) (nadh), encoded by PLFGEGPH_01682. Rhea 35615.
- H2O + methylglyoxal => hydron + (R)-lactate in the cytosol. glyoxalase III (EC 4.2.1.130), encoded by PLFGEGPH_01877. Rhea 27754.
- ammonioacetone + H2O + dioxygen => hydrogen peroxide + methylglyoxal + ammonium in the cytosol. Aminoacetone:oxygen oxidoreductase(deaminating)(flavin-containing) (EC 1.4.3.21, 1.4.3.4, 1.4.3.6), no gene assigned. Rhea 28186.

Genes: PLFGEGPH_00861, PLFGEGPH_01560, PLFGEGPH_01877, PLFGEGPH_00206, PLFGEGPH_02924, PLFGEGPH_00201, PLFGEGPH_01692, PLFGEGPH_02915, PLFGEGPH_03863, PLFGEGPH_01682

Subsystem: Methylglyoxal Metabolism